Purine catabolism in Helicobacter pylori NQ4044
Subsystem of AGORA2 Helicobacter pylori NQ4044, a genome-scale metabolic model of Helicobacter pylori NQ4044, version 2.01. It holds 10 reactions and 12 genes.
Reactions are grouped by the subsystem they have in other AGORA2 strains.

1. 5-Hydroxyisourate amidohydrolase
   5-Hydroxyisourate + Water <=> 5-Hydroxy-2-oxo-4-ureido-2,5-dihydro-1H-imidazole-5-carboxylate + proton  (cytoplasm)
   Genes: WP_000924834.1 or AYS04_RS03870 or WP_000406742.1 or AYS04_RS01850

2. Purine nucleoside:orthophosphate ribosyltransferase
   Nebularine + hydrogenphosphate <=> Purine + alpha-D-Ribose 1-phosphate  (cytoplasm)
   Genes: WP_000187663.1 or WP_000725376.1 or WP_000922999.1

3. Purine-Nucleoside Phosphorylase (Guanosine), EC 2.4.2.1, 2.4.2.15
   Guanosine + hydrogenphosphate <=> Guanine + alpha-D-Ribose 1-phosphate  (cytoplasm)
   Genes: AYS04_RS06530 or WP_000725376.1 or WP_000922999.1 or WP_000187663.1 or WP_000404059.1
   Rhea 13236; KEGG R02147; MetaNetX MNXR103345

4. Purine-Nucleoside Phosphorylase (Deoxyguanosine), EC 2.4.2.1, 2.4.2.4
   Deoxyguanosine + hydrogenphosphate <=> 2-Deoxy-D-ribose 1-phosphate + Guanine  (cytoplasm)
   Genes: AYS04_RS06530 or WP_000725376.1 or WP_000922999.1 or WP_000187663.1
   Rhea 27741; KEGG R01969; MetaNetX MNXR103346

5. Purine-Nucleoside Phosphorylase (Deoxyadenosine), EC 2.4.2.1
   2-deoxyadenosine + hydrogenphosphate <=> 2-Deoxy-D-ribose 1-phosphate + Adenine  (cytoplasm)
   Genes: AYS04_RS06530 or WP_000922999.1 or WP_000725376.1 or WP_000187663.1
   Rhea 27745; KEGG R02557; MetaNetX MNXR103344

6. Purine-Nucleoside Phosphorylase (Deoxyinosine), EC 2.4.2.1, 2.4.2.4
   Deoxyinosine + hydrogenphosphate <=> 2-Deoxy-D-ribose 1-phosphate + Hypoxanthine  (cytoplasm)
   Genes: AYS04_RS06530 or WP_000187663.1 or WP_000725376.1 or WP_000922999.1
   Rhea 27753; KEGG R02748; MetaNetX MNXR103348

7. Purine-Nucleoside Phosphorylase (Inosine), EC 2.4.2.1, 2.4.2.15
   Inosine + hydrogenphosphate <=> Hypoxanthine + alpha-D-Ribose 1-phosphate  (cytoplasm)
   Genes: AYS04_RS06530 or WP_000725376.1 or WP_000922999.1 or WP_000187663.1 or WP_000404059.1
   Rhea 27649; KEGG R01863; MetaNetX MNXR103347

8. 5-Ureido-4-imidazole carboxylate hydrolase
   5-Ureido-4-imidazole carboxylate + Water + 2 proton <=> 4-Amino-5-imidazolecarboxylic acid + Carbon dioxide + Ammonium  (cytoplasm)
   Genes: WP_000827225.1 or AYS04_RS00635

9. Ureidoglycine aminohydrolase, EC 3.5.3.26
   Water + Ureidoglycine <=> Ammonium + (-)-Ureidoglycolate  (cytoplasm)
   Genes: WP_000827225.1 or AYS04_RS00635
   MetaNetX MNXR84385

10. Xanthine phosphoribosyltransferase, reversible, EC 2.4.2.22, 2.4.2.8
   Diphosphate + Xanthosine 5-phosphate <=> 5-Phospho-alpha-D-ribose 1-diphosphate + Xanthine  (cytoplasm)
   Genes: AYS04_RS04625
   MetaNetX MNXR70076

Genes: WP_000924834.1, AYS04_RS03870, WP_000406742.1, AYS04_RS01850, WP_000187663.1, WP_000725376.1, WP_000922999.1, AYS04_RS06530, WP_000404059.1, WP_000827225.1, AYS04_RS00635, AYS04_RS04625